Pseudomonas_E_qingdaonensis_S29_bc29_testmultiplegenomes (TheMEMOLab/SalmonMicrobialGenomeAtlas_SMGA): Propanoate metabolism
Organism: an organism or community that the file does not name
8 reactions and 21 genes.

reaction | equation | compartment | EC | gene rule | PMID
AACOAT: Acetoacetyl Coenzyme A:Acetate Coa-Transferase | Acetoacetate + ATP + CoA => Acetoacetyl-CoA + AMP + Diphosphate | cytosol | 6.2.1.16 | (Pseudomonas_E_qingdaonensis_S29_bc29__testmultiplegenomes.RAST.CDS.3020 or Pseudomonas_E_qingdaonensis_S29_bc29__testmultiplegenomes.RAST.CDS.1184 or Pseudomonas_E_qingdaonensis_S29_bc29__testmultiplegenomes.RAST.CDS.3021 or Pseudomonas_E_qingdaonensis_S29_bc29__testmultiplegenomes.RAST.CDS.3019 or Pseudomonas_E_qingdaonensis_S29_bc29__testmultiplegenomes.RAST.CDS.2098 or Pseudomonas_E_qingdaonensis_S29_bc29__testmultiplegenomes.RAST.CDS.2099) and (Pseudomonas_E_qingdaonensis_S29_bc29__testmultiplegenomes.RAST.CDS.2005 or Pseudomonas_E_qingdaonensis_S29_bc29__testmultiplegenomes.RAST.CDS.2004 or Pseudomonas_E_qingdaonensis_S29_bc29__testmultiplegenomes.RAST.CDS.2006 or Pseudomonas_E_qingdaonensis_S29_bc29__testmultiplegenomes.RAST.CDS.1790) | -
ACCOAL: Acetate Coenzyme A Ligase (ADP-Forming) | ATP + CoA + Propionate => ADP + phosphate + Propanoyl-CoA | cytosol | 6.2.1.13 | Pseudomonas_E_qingdaonensis_S29_bc29__testmultiplegenomes.RAST.CDS.2030 | -
MCITS: 2-Methylcitrate Synthase | H2O + Oxaloacetate + Propanoyl-CoA => 2-methylcitrate(3-) + CoA + H+ | cytosol | 2.3.3.5 | Pseudomonas_E_qingdaonensis_S29_bc29__testmultiplegenomes.RAST.CDS.2493 | -
MCITD: 2-methylcitrate dehydratase | 2-methylcitrate(3-) => (Z)-but-2-ene-1,2,3-tricarboxylate + H2O | cytosol | 4.2.1.79 | Pseudomonas_E_qingdaonensis_S29_bc29__testmultiplegenomes.RAST.CDS.2490 or Pseudomonas_E_qingdaonensis_S29_bc29__testmultiplegenomes.RAST.CDS.2489 | -
MICITDr: 2-Methylisocitrate Dehydratase | (Z)-but-2-ene-1,2,3-tricarboxylate + H2O <=> (2S,3R)-3-hydroxybutane-1,2,3-tricarboxylate | cytosol | 4.2.1.99 | Pseudomonas_E_qingdaonensis_S29_bc29__testmultiplegenomes.RAST.CDS.2486 or Pseudomonas_E_qingdaonensis_S29_bc29__testmultiplegenomes.RAST.CDS.2485 or Pseudomonas_E_qingdaonensis_S29_bc29__testmultiplegenomes.RAST.CDS.2487 or Pseudomonas_E_qingdaonensis_S29_bc29__testmultiplegenomes.RAST.CDS.2488 or Pseudomonas_E_qingdaonensis_S29_bc29__testmultiplegenomes.RAST.CDS.2484 | -
MCITL2: methylisocitrate lyase | (2S,3R)-3-hydroxybutane-1,2,3-tricarboxylate <=> Pyruvate + Succinate | cytosol | 4.1.3.30 | Pseudomonas_E_qingdaonensis_S29_bc29__testmultiplegenomes.RAST.CDS.2494 | -
PTA2: Phosphate acetyltransferase | phosphate + Propanoyl-CoA => CoA + Propanoyl phosphate | cytosol | 2.3.1.222, 2.3.1.8 | Pseudomonas_E_qingdaonensis_S29_bc29__testmultiplegenomes.RAST.CDS.3765 | -
ACS2: Acetyl Coenzyme A Synthase (Propionate) | ATP + CoA + Propionate => AMP + Propanoyl-CoA + Diphosphate | cytosol | 6.2.1.17 | Pseudomonas_E_qingdaonensis_S29_bc29__testmultiplegenomes.RAST.CDS.2030 | -

Genes: Pseudomonas_E_qingdaonensis_S29_bc29__testmultiplegenomes.RAST.CDS.3020, Pseudomonas_E_qingdaonensis_S29_bc29__testmultiplegenomes.RAST.CDS.1184, Pseudomonas_E_qingdaonensis_S29_bc29__testmultiplegenomes.RAST.CDS.3021, Pseudomonas_E_qingdaonensis_S29_bc29__testmultiplegenomes.RAST.CDS.3019, Pseudomonas_E_qingdaonensis_S29_bc29__testmultiplegenomes.RAST.CDS.2098, Pseudomonas_E_qingdaonensis_S29_bc29__testmultiplegenomes.RAST.CDS.2099, Pseudomonas_E_qingdaonensis_S29_bc29__testmultiplegenomes.RAST.CDS.2005, Pseudomonas_E_qingdaonensis_S29_bc29__testmultiplegenomes.RAST.CDS.2004, Pseudomonas_E_qingdaonensis_S29_bc29__testmultiplegenomes.RAST.CDS.2006, Pseudomonas_E_qingdaonensis_S29_bc29__testmultiplegenomes.RAST.CDS.1790, Pseudomonas_E_qingdaonensis_S29_bc29__testmultiplegenomes.RAST.CDS.2030, Pseudomonas_E_qingdaonensis_S29_bc29__testmultiplegenomes.RAST.CDS.2490, Pseudomonas_E_qingdaonensis_S29_bc29__testmultiplegenomes.RAST.CDS.2489, Pseudomonas_E_qingdaonensis_S29_bc29__testmultiplegenomes.RAST.CDS.2494, Pseudomonas_E_qingdaonensis_S29_bc29__testmultiplegenomes.RAST.CDS.2493, Pseudomonas_E_qingdaonensis_S29_bc29__testmultiplegenomes.RAST.CDS.2486, Pseudomonas_E_qingdaonensis_S29_bc29__testmultiplegenomes.RAST.CDS.2485, Pseudomonas_E_qingdaonensis_S29_bc29__testmultiplegenomes.RAST.CDS.2487, Pseudomonas_E_qingdaonensis_S29_bc29__testmultiplegenomes.RAST.CDS.2488, Pseudomonas_E_qingdaonensis_S29_bc29__testmultiplegenomes.RAST.CDS.2484, Pseudomonas_E_qingdaonensis_S29_bc29__testmultiplegenomes.RAST.CDS.3765